One subsystem of 83554.74 (emmamglass/PATHGENN), a genome-scale metabolic model of Chlamydia psittaci: 3 reactions and 6 genes.
The model file names no subsystems; reactions are grouped by the subsystem or pathway that their identifiers have in BiGG, VMH, KEGG or MetaCyc, so a group may be only a fragment of its pathway.
Identifiers like gox:GOX0926 are KEGG genes, often of other species, which seem to stand in for this genome's matching genes.

- Selenate + ATP <=> PPi + Adenylylselenate in the cytosol. ATP:selenate adenylyltransferase (EC 2.7.7.4), encoded by gox:GOX0926 or rpe:RPE_1761 or nio:NITINOP_1277 or msal:DSM43276_04024.
- Selenite + 3 NADPH + 4 H+ <=> Selenide + 3 H2O + 3 NADP in the cytosol. Hydrogen selenide:NADP+ oxidoreductase (EC 1.8.1.-, 1.8.1.9), encoded by chp:CPSIT_0507 or msao:MYCSP_12190.
- Methylselenic acid + 2 NADPH + 3 H+ <=> Methaneselenol + 2 H2O + 2 NADP in the cytosol. methaneselenol:NADP+ oxidoreductase (EC 1.8.1.9), encoded by chp:CPSIT_0507 or msao:MYCSP_12190.

Subsystem: Selenocompound metabolism